Central Metabolism in an organism or community that the file does not name
Subsystem of Halomonas_RASTV1 (EnuhBlaise/Halomonas-elongata-Genome-Scale-Model), a genome-scale metabolic model of an organism or community that the file does not name. It holds 3 reactions and 9 genes.
The model file names no subsystems; reactions are grouped by the subsystem or pathway that their identifiers have in BiGG, VMH, KEGG or MetaCyc, so a group may be only a fragment of its pathway.

1. Glycerol-3-phosphate dehydrogenase (FAD), EC 1.1.99.5
   FAD + Glycerol 3-phosphate → Dihydroxyacetone phosphate + FADH2  (cytosol)
   Genes: fig_6666666_879901_peg_1036 or fig_6666666_879901_peg_15

2. Inositol 2-dehydrogenase, EC 1.1.1.18
   Myo-Inositol + NAD+ → H+ + NADH + 2-Inosose  (cytosol)
   Genes: fig_6666666_879901_peg_2199 or fig_6666666_879901_peg_3075 or fig_6666666_879901_peg_3247

3. 3-oxoacid CoA-transferase (Succinyl-CoA: acetoacetate), EC 2.8.3.5
   Acetoacetate + Succinyl-CoA → Acetoacetyl-CoA + Succinate  (cytosol)
   Genes: fig_6666666_879901_peg_2883 or fig_6666666_879901_peg_2884 or fig_6666666_879901_peg_3281 or (fig_6666666_879901_peg_2883 and fig_6666666_879901_peg_2884) or (fig_6666666_879901_peg_3267 and fig_6666666_879901_peg_3281)